One subsystem of SRR9220342.asm1 (Gibbons-Lab/2021_microbiome_course_data), a genome-scale metabolic model of an organism or community that the file does not name: 11 reactions and 11 genes.
The model file names no subsystems; reactions are grouped by the subsystem or pathway that their identifiers have in BiGG, VMH, KEGG or MetaCyc, so a group may be only a fragment of its pathway.

reaction | equation | compartment | EC | gene rule | PMID
5-aminopentanoate:2-oxoglutarate aminotransferase | 5-Aminopentanoate + 2-Oxoglutarate ⇌ L-Glutamate + 5-Oxopentanoate | cytosol | 2.6.1.48 | k141_60_24 | -
Glutarate-semialdehyde:NAD+ oxidoreductase | H2O + NAD+ + 5-Oxopentanoate ⇌ Glutarate + 2 H+ + NADH | cytosol | 1.2.1.20 | k141_237_32 or k141_60_25 | -
Glutaryl-CoA synthetase | ATP + CoA + Glutarate → ADP + Glutaryl-CoA mitochondria + Phosphate | cytosol | 6.2.1.6 | k141_93_51 | -
Glutaryl CoAdihydrolipoamide S succinyltransferase | S-Glutaryldihydrolipoamide + CoA ⇌ Dihydrolipoamide + Glutaryl-CoA mitochondria | cytosol | 2.3.1.61 | k141_93_53 or k141_93_54 | -
Glutaryl-CoA dehydrogenase (citosol) | FAD + Glutaryl-CoA mitochondria + H+ → Crotonoyl-CoA + CO2 + FADH2 | cytosol | 1.3.8.6, 1.3.99.7 | k141_200_45 | -
Glutarate hydroxylase | 2-Oxoglutarate + Glutarate + O2 → (S)-2-Hydroxyglutarate + CO2 + Succinate | cytosol | - | k141_60_27 | -
Lysine racemase | L-Lysine ⇌ D-Lysine | cytosol | 5.1.1.5, 5.1.1.9 | k141_84_29 | -
D Amino acid dehydrogenase | FAD + H2O + D-Lysine → 6-Amino-2-oxohexanoate + FADH2 + Ammonium | cytosol | - | k141_19_7 | -
D Lysine2 oxoglutarate aminotransferase | 2-Oxoglutarate + D-Lysine ⇌ 6-Amino-2-oxohexanoate + D-Glutamate | cytosol | - | k141_84_30 | -
D Lysinepyruvate aminotransferase | D-Lysine + Pyruvate ⇌ 6-Amino-2-oxohexanoate + D-Alanine | cytosol | - | k141_84_30 | -
2 Oxoadipatelipoamde 2 oxidoreductase decarboxylating and acceptor succinylating | 2 Oxoadipate + H+ + Lipoamide → S-Glutaryldihydrolipoamide + CO2 | cytosol | 1.2.4.2 | k141_93_53 | -

Subsystem: Lysine metabolism